One subsystem of B_longum_NCC2705 (cumbof/muODE), a genome-scale metabolic model of an organism or community that the file does not name: 32 reactions and 5 genes.

- H+ + NADH + But-2-enoyl-[acyl-carrier protein] -> NAD + Butyryl-ACP in the cytosol. Butyryl-[acyl-carrier protein]:malonyl-CoA C-acyltransferase(decarboxylating, oxoacyl- and enoyl-reducing) (EC 2.3.1.85, 2.3.1.86), encoded by NC_004307_2_1556 or NC_004307_2_1766 or NC_004307_2_361 or NC_004307_2_545 or NC_004307_2_988.
- H+ + Butyryl-ACP + Malonyl-acyl-carrierprotein- -> CO2 + 3-Oxohexanoyl-[acp] + ACP in the cytosol. butyryl-[acyl-carrier protein]:malonyl-[acyl-carrier-protein] C-acyltransferase (decarboxylating) (EC 2.3.1.85, 2.3.1.86), encoded by NC_004307_2_1766 or NC_004307_2_361 or NC_004307_2_545 or NC_004307_2_988.
- NADP + D-3-Hydroxyhexanoyl-[acp] <-> H+ + NADPH + 3-Oxohexanoyl-[acp] in the cytosol. (3R)-3-Hydroxyhexanoyl-[acyl-carrier-protein]:NADP+ oxidoreductase (EC 2.3.1.85, 2.3.1.86), encoded by NC_004307_2_1556 or NC_004307_2_1766 or NC_004307_2_361 or NC_004307_2_545 or NC_004307_2_988.
- H+ + NADH + (2E)-Dodecenoyl-[acp] -> NAD + Dodecanoyl-ACP in the cytosol. Dodecanoyl-[acyl-carrier protein]:malonyl-CoA C-acyltransferase(decarboxylating, oxoacyl- and enoyl-reducing) (EC 2.3.1.85, 2.3.1.86), encoded by NC_004307_2_1556 or NC_004307_2_1766 or NC_004307_2_361 or NC_004307_2_545 or NC_004307_2_988.
- H+ + Dodecanoyl-ACP + Malonyl-acyl-carrierprotein- -> CO2 + 3-oxotetradecanoyl-acp + ACP in the cytosol. dodecanoyl-[acyl-carrier-protein]:malonyl-[acyl-carrier-protein] C-acyltransferase (decarboxylating) (EC 2.3.1.85, 2.3.1.86), encoded by NC_004307_2_1766 or NC_004307_2_361 or NC_004307_2_545 or NC_004307_2_988.
- NADP + HMA <-> H+ + NADPH + 3-oxotetradecanoyl-acp in the cytosol. (3R)-3-Hydroxytetradecanoyl-[acyl-carrier-protein]:NADP+ oxidoreductase (EC 2.3.1.85, 2.3.1.86), encoded by NC_004307_2_1556 or NC_004307_2_1766 or NC_004307_2_361 or NC_004307_2_545 or NC_004307_2_988.
- H2O + Dodecanoyl-ACP -> H+ + ACP + ddca in the cytosol. Dodecanoyl-[acyl-carrier-protein] hydrolase (EC 3.1.2.21), no gene assigned.
- D-3-Hydroxyhexanoyl-[acp] <-> H2O + (2E)-Hexenoyl-[acp] in the cytosol. (3R)-3-Hydroxybutanoyl-[acyl-carrier-protein] hydro-lyase (EC 2.3.1.85, 2.3.1.86), encoded by NC_004307_2_1556 or NC_004307_2_1766 or NC_004307_2_361 or NC_004307_2_545 or NC_004307_2_988.
- H+ + NADH + (2E)-Hexenoyl-[acp] -> NAD + Hexanoyl-ACP in the cytosol. Hexanoyl-[acyl-carrier protein]:malonyl-CoA C-acyltransferase(decarboxylating, oxoacyl- and enoyl-reducing) (EC 2.3.1.85, 2.3.1.86), encoded by NC_004307_2_1556 or NC_004307_2_1766 or NC_004307_2_361 or NC_004307_2_545 or NC_004307_2_988.
- H+ + Hexanoyl-ACP + Malonyl-acyl-carrierprotein- -> CO2 + 3-oxooctanoyl-acp + ACP in the cytosol. hexanoyl-[acyl-carrier protein]:malonyl-[acyl-carrier-protein] C-acyltransferase (decarboxylating) (EC 2.3.1.85, 2.3.1.86), encoded by NC_004307_2_1766 or NC_004307_2_361 or NC_004307_2_545 or NC_004307_2_988.
- NADP + (R)-3-Hydroxyoctanoyl-[acyl-carrier protein] <-> H+ + NADPH + 3-oxooctanoyl-acp in the cytosol. (3R)-3-Hydroxyoctanoyl-[acyl-carrier-protein]:NADP+ oxidoreductase (EC 2.3.1.85, 2.3.1.86), encoded by NC_004307_2_1556 or NC_004307_2_1766 or NC_004307_2_361 or NC_004307_2_545 or NC_004307_2_988.
- R-3-hydroxypalmitoyl-acyl-carrierprotein- <-> H2O + (2E)-Hexadecenoyl-[acp] in the cytosol. (3R)-3-Hydroxypalmitoyl-[acyl-carrier-protein] hydro-lyase (EC 2.3.1.85, 2.3.1.86), encoded by NC_004307_2_1556 or NC_004307_2_1766 or NC_004307_2_361 or NC_004307_2_545 or NC_004307_2_988.
- H+ + NADH + (2E)-Hexadecenoyl-[acp] -> NAD + hexadecanoyl-acp in the cytosol. Hexadecanoyl-[acyl-carrier protein]:malonyl-CoA C-acyltransferase(decarboxylating, oxoacyl- and enoyl-reducing) (EC 2.3.1.85, 2.3.1.86), encoded by NC_004307_2_1556 or NC_004307_2_1766 or NC_004307_2_361 or NC_004307_2_545 or NC_004307_2_988.
- (R)-3-Hydroxyoctanoyl-[acyl-carrier protein] -> H2O + (2E)-Octenoyl-[acp] in the cytosol. (3R)-3-Hydroxybutanoyl-[acyl-carrier-protein] hydro-lyase (EC 2.3.1.85, 2.3.1.86), encoded by NC_004307_2_1556 or NC_004307_2_1766 or NC_004307_2_361 or NC_004307_2_545 or NC_004307_2_988.
- H+ + NADH + (2E)-Octenoyl-[acp] -> NAD + Octanoyl-ACP in the cytosol. Octanoyl-[acyl-carrier protein]:malonyl-CoA C-acyltransferase(decarboxylating, oxoacyl- and enoyl-reducing) (EC 2.3.1.85, 2.3.1.86), encoded by NC_004307_2_1556 or NC_004307_2_1766 or NC_004307_2_361 or NC_004307_2_545 or NC_004307_2_988.
- H+ + Octanoyl-ACP + Malonyl-acyl-carrierprotein- -> CO2 + 3-oxodecanoyl-acp + ACP in the cytosol. Octanoyl-[acyl-carrier protein]:malonyl-[acyl-carrier-protein] C-acyltransferase (decarboxylating) (EC 2.3.1.85, 2.3.1.86), encoded by NC_004307_2_1766 or NC_004307_2_361 or NC_004307_2_545 or NC_004307_2_988.
- H+ + NADPH + 3-oxodecanoyl-acp -> NADP + (R)-3-Hydroxydecanoyl-[acyl-carrier protein] in the cytosol. (3R)-3-Hydroxydecanoyl-[acyl-carrier-protein]:NADP+ oxidoreductase (EC 2.3.1.85, 2.3.1.86), encoded by NC_004307_2_1556 or NC_004307_2_1766 or NC_004307_2_361 or NC_004307_2_545 or NC_004307_2_988.
- (R)-3-Hydroxydecanoyl-[acyl-carrier protein] <-> H2O + (2E)-Decenoyl-[acp] in the cytosol. (3R)-3-Hydroxybutanoyl-[acyl-carrier-protein] hydro-lyase (EC 2.3.1.85, 2.3.1.86), encoded by NC_004307_2_1556 or NC_004307_2_1766 or NC_004307_2_361 or NC_004307_2_545 or NC_004307_2_988.
- H+ + NADH + (2E)-Decenoyl-[acp] -> NAD + Decanoyl-ACP in the cytosol. Decanoyl-[acyl-carrier protein]:malonyl-CoA C-acyltransferase(decarboxylating, oxoacyl- and enoyl-reducing) (EC 2.3.1.85, 2.3.1.86), encoded by NC_004307_2_1556 or NC_004307_2_1766 or NC_004307_2_361 or NC_004307_2_545 or NC_004307_2_988.
- H+ + Decanoyl-ACP + Malonyl-acyl-carrierprotein- -> CO2 + 3-oxododecanoyl-acp + ACP in the cytosol. Decanoyl-[acyl-carrier protein]:malonyl-[acyl-carrier-protein] C-acyltransferase (decarboxylating) (EC 2.3.1.85, 2.3.1.86), encoded by NC_004307_2_1766 or NC_004307_2_361 or NC_004307_2_545 or NC_004307_2_988.
- NADP + D-3-Hydroxydodecanoyl-[acp] <-> H+ + NADPH + 3-oxododecanoyl-acp in the cytosol. (3R)-3-Hydroxydodecanoyl-[acyl-carrier-protein]:NADP+ oxidoreductase (EC 2.3.1.85, 2.3.1.86), encoded by NC_004307_2_1556 or NC_004307_2_1766 or NC_004307_2_361 or NC_004307_2_545 or NC_004307_2_988.
- H2O + Decanoyl-ACP -> H+ + ACP + Decanoate in the cytosol. fatty-acyl-ACP hydrolase (EC 3.1.2.14), no gene assigned.
- H2O + Octanoyl-ACP -> H+ + ACP + octanoate in the cytosol. fatty-acyl-ACP hydrolase (EC 3.1.2.14), no gene assigned.
- HMA <-> H2O + (2E)-Tetradecenoyl-[acp] in the cytosol. (3R)-3-Hydroxypalmitoyl-[acyl-carrier-protein] hydro-lyase (EC 2.3.1.85, 2.3.1.86), encoded by NC_004307_2_1556 or NC_004307_2_1766 or NC_004307_2_361 or NC_004307_2_545 or NC_004307_2_988.
- H+ + NADH + (2E)-Tetradecenoyl-[acp] -> NAD + Myristoyl-ACP in the cytosol. Tetradecanoyl-[acyl-carrier protein]:malonyl-CoA C-acyltransferase(decarboxylating, oxoacyl- and enoyl-reducing) (EC 2.3.1.85, 2.3.1.86), encoded by NC_004307_2_1556 or NC_004307_2_1766 or NC_004307_2_361 or NC_004307_2_545 or NC_004307_2_988.
- H+ + Myristoyl-ACP + Malonyl-acyl-carrierprotein- -> CO2 + 3-oxohexadecanoyl-acp + ACP in the cytosol. Tetradecanoyl-[acyl-carrier protein]:malonyl-[acyl-carrier-protein] C-acyltransferase (decarboxylating) (EC 2.3.1.85, 2.3.1.86), encoded by NC_004307_2_1766 or NC_004307_2_361 or NC_004307_2_545 or NC_004307_2_988.
- NADP + R-3-hydroxypalmitoyl-acyl-carrierprotein- <-> H+ + NADPH + 3-oxohexadecanoyl-acp in the cytosol. (3R)-3-Hydroxypalmitoyl-[acyl-carrier-protein]:NADP+ oxidoreductase (EC 2.3.1.85, 2.3.1.86), encoded by NC_004307_2_1556 or NC_004307_2_1766 or NC_004307_2_361 or NC_004307_2_545 or NC_004307_2_988.
- H2O + Myristoyl-ACP -> H+ + ACP + Myristic acid in the cytosol. fatty-acyl-ACP hydrolase (EC 3.1.2.14), no gene assigned.
- NADP + (R)-3-Hydroxybutanoyl-[acyl-carrier protein] <-> H+ + NADPH + Acetoacetyl-ACP in the cytosol. (3R)-3-Hydroxybutanoyl-[acyl-carrier protein]:NADP+ oxidoreductase (EC 2.3.1.85, 2.3.1.86), encoded by NC_004307_2_1556 or NC_004307_2_1766 or NC_004307_2_361 or NC_004307_2_545 or NC_004307_2_988.
- H+ + Malonyl-acyl-carrierprotein- + Acetyl-ACP -> CO2 + Acetoacetyl-ACP + ACP in the cytosol. Acyl-[acyl-carrier-protein]:malonyl-[acyl-carrier-protein] C-acyltransferase (decarboxylating) (EC 2.3.1.85, 2.3.1.86), encoded by NC_004307_2_1766 or NC_004307_2_361 or NC_004307_2_545 or NC_004307_2_988.
- H2O + Octadecanoyl-ACP -> H+ + ACP + ocdca in the cytosol. fatty-acyl-ACP hydrolase (EC 3.1.2.14), no gene assigned.
- H2O + Stearoyl-[acyl-carrier protein] -> H+ + ACP + ocdca in the cytosol. RXN-9548 (EC 3.1.2.14), no gene assigned.

Genes: NC_004307_2_1556, NC_004307_2_1766, NC_004307_2_361, NC_004307_2_545, NC_004307_2_988

Subsystem: palmitoleate biosynthesis I (from (5Z)-dodec-5-enoate)